One subsystem of EMBL GEMs Lachnoanaerobaculum saburreum DNF00896, a genome-scale metabolic model of Lachnoanaerobaculum saburreum DNF00896: 4 reactions and 3 genes.
The model file names no subsystems; reactions are grouped by the subsystem or pathway that their identifiers have in BiGG, VMH, KEGG or MetaCyc, so a group may be only a fragment of its pathway.

reaction | equation | compartment | EC | gene rule | PMID
Galactose 1 phosphate uridylyltransferase | Alpha-D-Galactose 1-phosphate + H+ + UTP <-> Diphosphate + UDPgalactose | cytosol | 2.7.7.64 | WP_060930631.1 | -
Raffinose galactohydrolase | H2O + Raffinose -> D-Galactose + Sucrose | cytosol | 3.2.1.22 | WP_060930464.1 | -
Beta-glucuronidase (tryptophanyl) | H2O + Tryptophanyl-beta-D-glucuronide -> D-Glucuronate + H+ + L-Tryptophan | cytosol | - | WP_060931181.1 | -
Glucuronosyltransferase (tryptophanyl) | L-Tryptophan + UDP-D-glucuronate <-> UDP + Tryptophanyl-beta-D-glucuronide | cytosol | - | - | -

Genes: WP_060930631.1, WP_060931181.1, WP_060930464.1

Subsystem: Galactose metabolism